One subsystem of AGORA2 Dorea sp D27, a genome-scale metabolic model of Dorea sp D27, version 2.01: 15 reactions and 6 genes.

1. Maltodextrin glucosidase (dextrin), EC 3.2.1.20
   Dextrin + 5 H2O → 6 D-glucose  (cytosol)
   Genes: HMPREF0980_RS06015

2. Maltose phosphorylase, EC 2.4.1.8
   Maltose + phosphate ⇌ beta D-Glucose 1-phosphate + D-glucose  (cytosol)
   Genes: HMPREF0980_RS13615 or HMPREF0980_RS06840

3. glycogen synthase (ADPGlc), EC 2.4.1.21
   ADP alpha-D-glucoside(2-) → ADP + Glycogen + H+  (cytosol)
   Genes: HMPREF0980_RS05730

4. glycogen phosphorylase
   Glycogen + phosphate → D-Glucose 1-phosphate  (cytosol)
   Genes: HMPREF0980_RS06840 or HMPREF0980_RS13615

5. Maltodextrin phosphorylase (maltopentaose), EC 2.4.1.1
   maltopentaose + phosphate ⇌ D-Glucose 1-phosphate + Maltotetraose  (cytosol)
   Genes: HMPREF0980_RS13615 or HMPREF0980_RS06840

6. Maltodextrin phosphorylase (maltohexaose), EC 2.4.1.1
   Maltohexaose + phosphate ⇌ D-Glucose 1-phosphate + maltopentaose  (cytosol)
   Genes: HMPREF0980_RS13615 or HMPREF0980_RS06840

7. Amylomaltase (maltopentaose), EC 2.4.1.25
   Maltose + maltopentaose → D-glucose + Maltohexaose  (cytosol)
   Genes: HMPREF0980_RS14655

8. Amylomaltase (maltohexaose), EC 2.4.1.25
   Maltose + Maltohexaose → D-glucose + maltoheptaose  (cytosol)
   Genes: HMPREF0980_RS14655

9. Maltodextrin glucosidase (maltoheptaose), EC 3.2.1.1
   H2O + maltoheptaose → D-glucose + Maltohexaose  (cytosol)
   Genes: HMPREF0980_RS06015

10. Amylomaltase (maltotetraose), EC 2.4.1.25
   Maltose + Maltotetraose → D-glucose + maltopentaose  (cytosol)
   Genes: HMPREF0980_RS14655

11. Maltodextrin glucosidase (maltotetraose), EC 3.2.1.1
   H2O + Maltotetraose → D-glucose + maltotriose  (cytosol)
   Genes: HMPREF0980_RS06015

12. Amylomaltase (maltotriose), EC 2.4.1.25
   Maltose + maltotriose → D-glucose + Maltotetraose  (cytosol)
   Genes: HMPREF0980_RS14655

13. maltodextrin phosphorylase
   Maltotetraose + phosphate → D-Glucose 1-phosphate + maltotriose  (cytosol)
   Genes: HMPREF0980_RS13615 or HMPREF0980_RS06840

14. Isomaltose 6-alpha-D-glucanohydrolase, EC 3.2.1.10
   H2O + Isomaltose, Brachiose → 2 D-glucose  (cytosol)
   Genes: HMPREF0980_RS06015

15. maltose O-acetyltransferase, EC 2.3.1.79
   Acetyl-CoA + Maltose ⇌ Acetyl-maltose + CoA  (cytosol)
   Genes: HMPREF0980_RS00750

Genes: HMPREF0980_RS14655, HMPREF0980_RS06015, HMPREF0980_RS06840, HMPREF0980_RS13615, HMPREF0980_RS05730, HMPREF0980_RS00750

Subsystem: Starch and sucrose metabolism